One subsystem of Lactobacillus salivarius strain LMG 14476 (Tjmoutinho/Lactobacillus), a genome-scale metabolic model of Ligilactobacillus salivarius: 15 reactions and 15 genes.
The model file names no subsystems; reactions are grouped by the subsystem or pathway that their identifiers have in BiGG, VMH, KEGG or MetaCyc, so a group may be only a fragment of its pathway.

reaction | equation | compartment | EC | gene rule | PMID
ATP:L-glutamate 5-phosphotransferase | ATP + L-Glutamate <-> ADP + L-Glutamyl 5-phosphate | cytosol | 2.7.2.11 | 1624__SBML_DOT0SBML_DOT__peg_._1763 | -
L-glutamate-5-semialdehyde:NADP+ 5-oxidoreductase (phosphorylating) | NADPH + H+ + L-Glutamyl 5-phosphate -> NADP + Phosphate + L-Glutamate5-semialdehyde | cytosol | 1.2.1.41 | 1624__SBML_DOT0SBML_DOT__peg_._1762 | -
L-glutamate 5-semialdehyde dehydratase (spontaneous) | L-Glutamate5-semialdehyde -> H2O + H+ + 1-Pyrroline-5-carboxylate | cytosol | - | - | -
L-Proline:NADP+ 5-oxidoreductase | NADP + L-Proline <-> NADPH + 2 H+ + 1-Pyrroline-5-carboxylate | cytosol | 1.5.1.2 | 1624__SBML_DOT0SBML_DOT__peg_._1353 | -
L-Proline:NAD+ 5-oxidoreductase | NAD + L-Proline <-> NADH + 2 H+ + 1-Pyrroline-5-carboxylate | cytosol | 1.5.1.2 | 1624__SBML_DOT0SBML_DOT__peg_._1353 | -
L-Ornithine:2-oxo-acid aminotransferase | L-Glutamate + L-Glutamate5-semialdehyde -> 2-Oxoglutarate + Ornithine | cytosol | 2.6.1.13 | - | -
L-ornithine carboxy-lyase (putrescine-forming) | Ornithine + H+ -> CO2 + Putrescine | cytosol | 4.1.1.17 | 1624__SBML_DOT0SBML_DOT__peg_._64 or 1624__SBML_DOT0SBML_DOT__peg_._1108 | -
L-Arginine:4-aminobutanoate amidinotransferase | L-Arginine + GABA <-> Ornithine + 4-Guanidinobutanoate | cytosol | 2.1.4.1 | 1624__SBML_DOT0SBML_DOT__peg_._2061 or 1624__SBML_DOT0SBML_DOT__peg_._2127 | -
gamma-glutamyl-gamma aminobutyric acid dehydrogenase | H2O + NADP + gamma-glutamyl-gamma-butyraldehyde -> NADPH + 2 H+ + gamma-Glutamyl-GABA | cytosol | 1.2.1.- | 1624__SBML_DOT0SBML_DOT__peg_._297 | -
4-Guanidinobutanamide amidohydrolase | H2O + 4-Guanidinobutanamide -> NH3 + 4-Guanidinobutanoate | cytosol | 3.5.1.4 | 1624__SBML_DOT0SBML_DOT__peg_._2107 | -
carbamoyl-phosphate:N2-acetyl-L-ornithine carbamoyltransferase | Carbamoylphosphate + N-Acetylornithine -> Phosphate + H+ + N-Acetyl-L-citrulline | cytosol | 2.1.3.9 | 1624__SBML_DOT0SBML_DOT__peg_._2126 | -
4-aminobutanal:NAD+ 1-oxidoreductase | H2O + NAD + 4-Aminobutanal -> NADH + 2 H+ + GABA | cytosol | 1.2.1.-, 1.2.1.19, 1.2.1.3 | 1624__SBML_DOT0SBML_DOT__peg_._297 | -
rxn05126 | H2O + NAD + gamma-glutamyl-gamma-butyraldehyde -> NADH + 2 H+ + gamma-Glutamyl-GABA | cytosol | 1.2.1.- | 1624__SBML_DOT0SBML_DOT__peg_._297 | -
5-Aminopentanoate:lipoate oxidoreductase (cyclizing) | 5-Aminopentanoate + Lipoate <-> D-Proline + Dihydrolipoate | cytosol | 1.21.4.1, 1.4.1.12 | (1624__SBML_DOT0SBML_DOT__peg_._1865 or 1624__SBML_DOT0SBML_DOT__peg_._1866) or (1624__SBML_DOT0SBML_DOT__peg_._1863 or 1624__SBML_DOT0SBML_DOT__peg_._1868) or (1624__SBML_DOT0SBML_DOT__peg_._1863 or 1624__SBML_DOT0SBML_DOT__peg_._1868) | -
proline racemase | L-Proline <-> D-Proline | cytosol | 5.1.1.4 | 1624__SBML_DOT0SBML_DOT__peg_._1869 | -

Subsystem: Arginine and proline metabolism